One subsystem of E. coli iJR904 (bioasp/meneco-pp), a genome-scale metabolic model of an organism or community that the file does not name: 3 reactions.
The model file names no subsystems; reactions are grouped by the subsystem or pathway that their identifiers have in BiGG, VMH, KEGG or MetaCyc, so a group may be only a fragment of its pathway.

1. Glyoxalate carboligase, EC 4.1.1.47
   2 Glyoxylate + H+ → CO2 + 2-Hydroxy-3-oxopropanoate  (cytosol)

2. Glycerate kinase, EC 2.7.1.31
   ATP C10H12N5O13P3 + (R)-Glycerate → ADP C10H12N5O10P2 + H+ + 3-Phospho-D-glycerate  (cytosol)

3. Glycolate dehydrogenase (NAD), EC 1.1.1.26, 1.1.1.29, 1.1.1.79
   Glyoxylate + H+ + NADH → NAD+ + Glycolate C2H3O3  (cytosol)

Subsystem: Glyoxylate Metabolism